One subsystem of 1549855.20 (emmamglass/ProbioticsAndWomensHealth), a genome-scale metabolic model of Haematospirillum jordaniae: 10 reactions and 13 genes.
The model file names no subsystems; reactions are grouped by the subsystem or pathway that their identifiers have in BiGG, VMH, KEGG or MetaCyc, so a group may be only a fragment of its pathway.
Identifiers like thac:CSC3H3_17730 are KEGG genes, often of other species, which seem to stand in for this genome's matching genes.

1. Butanoyl-CoA:oxygen 2-oxidoreductase, EC 1.3.3.6, 1.3.8.1, 1.3.99.-
   FAD + Butyryl-CoA ⇌ FADH2 + Crotonyl-CoA  (cytosol)
   Genes: thac:CSC3H3_17730 or rpt:Rpal_0885 or fnu:FN1424 or pgv:SL003B_3293

2. Probable Enoyl-Coa Hydratase/Isomerase, EC 4.2.1.-, 4.2.1.17, 4.2.1.55
   Crotonyl-CoA + H2O ⇌ (S)-3-Hydroxybutyryl-CoA  (cytosol)
   Genes: hjo:AY555_08130 or hjo:AY555_04425 or dex:HWD60_13890 or pagr:E2H98_11080

3. (S)-3-Hydroxybutanoyl-CoA 3-epimerase, EC 5.1.2.3
   (S)-3-Hydroxybutyryl-CoA ⇌ (R)-3-Hydroxybutanoyl-CoA  (cytosol)
   Genes: pagr:E2H98_11080

4. Long-Chain-3-Hydroxyacyl-Coa Dehydrogenase, EC 1.1.1.211, 1.1.1.35
   NAD + (S)-3-Hydroxybutyryl-CoA ⇌ NADH + H+ + Acetoacetyl-CoA  (cytosol)
   Genes: pagr:E2H98_11080 or hjo:AY555_07140

5. Acetyl-Coa C-Acyltransferase, Putative / 3-Ketoacyl-Coa Thiolase, Putative, EC 2.3.1.9
   2 Acetyl-CoA ⇌ CoA + Acetoacetyl-CoA  (cytosol)
   Genes: hjo:AY555_01905 or hjo:AY555_01250 or hjo:AY555_00765

6. cis,cis-3,6-Dodecadienoyl-CoA delta3-cis-delta2-trans-isomerase, EC 5.3.3.8
   cis,cis-3,6-Dodecadienoyl-CoA ⇌ trans,cis-Lauro-2,6-dienoyl-CoA  (cytosol)
   Genes: pagr:E2H98_11080

7. primary_alcohol:NAD+ oxidoreductase, EC 1.1.1.1, 1.1.1.71
   1-Alcohol + NAD ⇌ RCHO + NADH + H+  (cytosol)
   Genes: npu:Npun_F2137

8. Lauroyl-CoA:(acceptor) 2,3-oxidoreductase, EC 1.3.3.6, 1.3.99.-, 1.3.99.13
   FADH2 + (2E)-Dodecenoyl-CoA → FAD + Lauroyl-CoA  (cytosol)
   Genes: rpt:Rpal_0885 or pgv:SL003B_3293

9. Octanoyl-CoA:oxygen 2-oxidoreductase, EC 1.3.3.6, 1.3.99.-, 1.3.99.13
   FADH2 + (2E)-Octenoyl-CoA → FAD + Octanoyl-CoA  (cytosol)
   Genes: rpt:Rpal_0885 or pgv:SL003B_3293

10. Decanoyl-CoA:(acceptor) 2,3-oxidoreductase, EC 1.3.3.6, 1.3.99.-, 1.3.99.13
   FADH2 + (2E)-Decenoyl-CoA → FAD + Decanoyl-CoA  (cytosol)
   Genes: rpt:Rpal_0885 or pgv:SL003B_3293

Subsystem: Fatty Acid Degradation